One subsystem of Automatically generated from KEGG database (eljungqvist/eciGEL), a genome-scale metabolic model of an organism or community that the file does not name: 24 reactions and 7 genes.

- ADP + Butanoylphosphate + 0.254191 prot_AKU25701.1 → ATP + Butanoic acid in the cytosol. ATP:butanoate 1-phosphotransferase (EC 2.7.2.7), encoded by IB49_03690. Included by getKEGGModelForOrganism (using HMMs)
- ATP + CoA + Butanoic acid + 0.687382 prot_AKU25989.1 → Diphosphate + AMP + Butanoyl-CoA in the cytosol. Butanoate:CoA ligase (AMP-forming) (EC 6.2.1.2), encoded by IB49_05325. Included by getKEGGModelForOrganism (using HMMs)
- NADH + H+ + Butanoyl-CoA + 0.0716804 prot_AKU25490.1 → NAD+ + CoA + Butanal in the cytosol. butanal:NAD+ oxidoreductase (CoA-acylating) (reversible) (EC 1.2.1.10, 1.2.1.57, 1.2.1.87), encoded by IB49_02205. Included by getKEGGModelForOrganism (using HMMs)
- NAD+ + CoA + Butanal + 0.643529 prot_AKU25490.1 → NADH + H+ + Butanoyl-CoA in the cytosol. butanal:NAD+ oxidoreductase (CoA-acylating) (EC 1.2.1.10, 1.2.1.57, 1.2.1.87), encoded by IB49_02205. Included by getKEGGModelForOrganism (using HMMs)
- NADPH + H+ + Butanal + 0.580747 prot_AKU26183.1 → NADP+ + 1-Butanol in the cytosol. rxn02528 (EC 1.1.1.-), encoded by IB49_06615. Included by getKEGGModelForOrganism (using HMMs)
- NADP+ + 1-Butanol + 1.12997 prot_AKU26183.1 → NADPH + H+ + Butanal in the cytosol. (reversible) (EC 1.1.1.-), encoded by IB49_06615. Included by getKEGGModelForOrganism (using HMMs)
- NAD+ + (R)-Malate + 2.25441 prot_AKU26690.1 → NADH + CO2 + Pyruvate in the cytosol. (R)-Malate:NAD+ oxidoreductase (decarboxylating) (EC 1.1.1.83), encoded by IB49_09780. Included by getKEGGModelForOrganism (using HMMs)
- NADH + CO2 + Pyruvate + 0.256831 prot_AKU26690.1 → NAD+ + (R)-Malate in the cytosol. (R)-Malate:NAD+ oxidoreductase (decarboxylating) (reversible) (EC 1.1.1.83), encoded by IB49_09780. Included by getKEGGModelForOrganism (using HMMs)
- NADH + H+ + Diacetyl + 0.0053322 prot_AKU27672.1 → NAD+ + (R)-Acetoin in the cytosol. (R)-Acetoin:NAD+ oxidoreductase (EC 1.1.1.303), encoded by IB49_16180. Included by getKEGGModelForOrganism (using HMMs)
- NAD+ + (R)-Acetoin + 0.199752 prot_AKU27672.1 → NADH + H+ + Diacetyl in the cytosol. (R)-Acetoin:NAD+ oxidoreductase (reversible) (EC 1.1.1.303), encoded by IB49_16180. Included by getKEGGModelForOrganism (using HMMs)
- NADH + H+ + Diacetyl + 0.0436728 prot_AKU25230.1 → NAD+ + (S)-Acetoin in the cytosol. (S)-acetoin:NAD+ oxidoreductase (EC 1.1.1.304), encoded by IB49_00335. Included by getKEGGModelForOrganism (using HMMs)
- NADH + H+ + (S)-Acetoin + 0.701822 prot_AKU25230.1 → NAD+ + (S,S)-Butane-2,3-diol in the cytosol. (S,S)-Butane-2,3-diol:NAD+ oxidoreductase (reversible) (EC 1.1.1.76), encoded by IB49_00335. Included by getKEGGModelForOrganism (using HMMs)
- NAD+ + (S,S)-Butane-2,3-diol + 0.0440474 prot_AKU25230.1 → NADH + H+ + (S)-Acetoin in the cytosol. (S,S)-Butane-2,3-diol:NAD+ oxidoreductase (EC 1.1.1.76), encoded by IB49_00335. Included by getKEGGModelForOrganism (using HMMs)
- NADH + H+ + (S)-Acetoin + 0.270885 prot_AKU27672.1 → NAD+ + (S,S)-Butane-2,3-diol in the cytosol. (S,S)-Butane-2,3-diol:NAD+ oxidoreductase (reversible) (EC 1.1.1.76), encoded by IB49_16180. Included by getKEGGModelForOrganism (using HMMs)
- NAD+ + (S,S)-Butane-2,3-diol + 0.119335 prot_AKU27672.1 → NADH + H+ + (S)-Acetoin in the cytosol. (S,S)-Butane-2,3-diol:NAD+ oxidoreductase (EC 1.1.1.76), encoded by IB49_16180. Included by getKEGGModelForOrganism (using HMMs)
- NAD+ + (S)-Acetoin + 0.448142 prot_AKU25230.1 → NADH + H+ + Diacetyl in the cytosol. (S)-acetoin:NAD+ oxidoreductase (reversible) (EC 1.1.1.304), encoded by IB49_00335. Included by getKEGGModelForOrganism (using HMMs)
- NADH + H+ + Diacetyl + 0.010011 prot_AKU27672.1 → NAD+ + (S)-Acetoin in the cytosol. (S)-acetoin:NAD+ oxidoreductase (EC 1.1.1.304), encoded by IB49_16180. Included by getKEGGModelForOrganism (using HMMs)
- NAD+ + (S)-Acetoin + 0.113675 prot_AKU27672.1 → NADH + H+ + Diacetyl in the cytosol. (S)-acetoin:NAD+ oxidoreductase (reversible) (EC 1.1.1.304), encoded by IB49_16180. Included by getKEGGModelForOrganism (using HMMs)
- NADH + H+ + (R)-Acetoin + 0.113722 prot_AKU27672.1 → NAD+ + (R,R)-Butane-2,3-diol in the cytosol. (R,R)-Butane-2,3-diol:NAD+ oxidoreductase (reversible) (EC 1.1.1.4), encoded by IB49_16180. Included by getKEGGModelForOrganism (using HMMs)
- NAD+ + (R,R)-Butane-2,3-diol + 0.0319096 prot_AKU27672.1 → NADH + H+ + (R)-Acetoin in the cytosol. (R,R)-Butane-2,3-diol:NAD+ oxidoreductase (EC 1.1.1.4), encoded by IB49_16180. Included by getKEGGModelForOrganism (using HMMs)
- NADH + H+ + (R)-Acetoin + 0.542963 prot_AKU25230.1 → NAD+ + meso-2,3-Butanediol in the cytosol. meso-2,3-butanediol:NAD+ oxidoreductase [(R)-acetoin forming] (reversible) (EC 1.1.1.-), encoded by IB49_00335. Included by getKEGGModelForOrganism (using HMMs)
- NAD+ + meso-2,3-Butanediol + 0.585972 prot_AKU25230.1 → NADH + H+ + (R)-Acetoin in the cytosol. meso-2,3-butanediol:NAD+ oxidoreductase [(R)-acetoin forming] (EC 1.1.1.-), encoded by IB49_00335. Included by getKEGGModelForOrganism (using HMMs)
- NADH + H+ + (R)-Acetoin + 0.114992 prot_AKU27672.1 → NAD+ + meso-2,3-Butanediol in the cytosol. meso-2,3-butanediol:NAD+ oxidoreductase [(R)-acetoin forming] (reversible) (EC 1.1.1.-), encoded by IB49_16180. Included by getKEGGModelForOrganism (using HMMs)
- NAD+ + meso-2,3-Butanediol + 0.26244 prot_AKU27672.1 → NADH + H+ + (R)-Acetoin in the cytosol. meso-2,3-butanediol:NAD+ oxidoreductase [(R)-acetoin forming] (EC 1.1.1.-), encoded by IB49_16180. Included by getKEGGModelForOrganism (using HMMs)

Subsystem: Butanoate metabolism